Geobacter (QCSB/FEM_GEM), a genome-scale metabolic model of Geobacter sulfurreducens PCA: subsystems with one or two reactions
The model file names no subsystems; reactions are grouped by the subsystem or pathway that their identifiers have in BiGG, VMH, KEGG or MetaCyc, so a group may be only a fragment of its pathway.

Methionine and cysteine metabolism
- H2O + S-Adenosyl-L-homocysteine <-> Adenosine + L-Homocysteine in the cytosol. adenosylhomocysteinase, encoded by GSU1875.

Fatty Acid Degradation
- CoA + ATP + tetradecanoate (C14:0) <-> AMP + Diphosphate + Tetradecanoyl-CoA (n-C14:0CoA) in the cytosol. fatty-acid--CoA ligase (tetradecanoate), encoded by FACOAL140.

Photosynthesis
- H+ + NADP+ + ferrodoxin (reduced form 4:2) -> NADPH + ferrodoxin (oxidized form 4:2) in the cytosol. ferredoxin-NADP reductase (EC 1.18.1.2), encoded by FNOR.

TCA cycle
- Menaquinone 7 + Succinate <-> Fumarate + Menaquinol 7 in the cytosol. succinate dehydrogenase (menaquinone 7) (EC 1.3.99.1), encoded by GSU1176_or_GSU1177_or_GSU1178.
- ATP + Pyruvate + Bicarbonate -> H+ + ADP + Phosphate + Oxaloacetate in the cytosol. pyruvate carboxylase (EC 6.4.1.1), encoded by GSU2428.

Glycerophospholipid metabolism
- NAD+ + sn-Glycerol 3-phosphate -> H+ + NADH + Dihydroxyacetone phosphate in the cytosol. glycerol-3-phosphate dehydrogenase (NAD) (EC 1.1.1.8, 1.1.1.94), encoded by GSU0006.
- Menaquinone 7 + sn-Glycerol 3-phosphate -> Dihydroxyacetone phosphate + Menaquinol 7 in the cytosol. glycerol-3-phosphate dehydrogenase (menaquinone 7), encoded by GSU2761.

Galactose metabolism
- H+ + alpha-D-Galactose 1-phosphate + UTP <-> Diphosphate + UDPgalactose in the cytosol. galactose-1-phosphate uridylyltransferase (EC 2.7.7.10, 2.7.7.64), encoded by GSU3256.
- H+ + UTP + D-Glucose 1-phosphate <-> Diphosphate + UDPglucose in the cytosol. UTP-glucose-1-phosphate uridylyltransferase, encoded by GSU0859.

Glycine, serine, alanine, and threonine metabolism
- H+ + NADH + Hydroxypyruvate <-> NAD+ + (R)-Glycerate in the cytosol. glycerate dehydrogenase, encoded by GSU1672.

Butanoate metabolism
- H2O + CO2 <-> H+ + Bicarbonate in the cytosol. carbonate dehydratase (HCO3 equilibration reaction) (EC 4.2.1.1), encoded by GSU0067_or_GSU2307.
- Phosphate + Butanoyl-CoA (C4:0CoA) <-> CoA + Butanoyl phosphate in the cytosol. phosphate butyryltransferase (EC 2.3.1.19), encoded by PBUTT.

Transport, Vacuolar
- H+ [extracellular space] + L-Isoleucine [extracellular space] <-> H+ [cytosol] + L-Isoleucine [cytosol]. L-isoeucine transport in/out via proton symport, encoded by GSU0768.
- H+ [extracellular space] + L-Leucine [extracellular space] <-> H+ [cytosol] + L-Leucine [cytosol]. L-leucine transport in/out via proton symport, encoded by GSU0768.

Pyrimidine catabolism
- H2O + H+ + 5-Methylcytosine <-> Ammonium + Thymine in the cytosol. 5-Methylcytosine aminohydrolase, encoded by MCSNAH1r.

Phenylalanine, tyrosine and tryptophan biosynthesis
- N-(5-Phospho-D-ribosyl)anthranilate <-> 1-(2-Carboxyphenylamino)-1-deoxy-D-ribulose 5-phosphate in the cytosol. phosphoribosylanthranilate isomerase (EC 5.3.1.24), encoded by GSU2378.

COA SYNTHESIS
- H+ + ATP + Pantetheine 4'-phosphate <-> Diphosphate + Dephospho-CoA in the cytosol. pantetheine-phosphate adenylyltransferase, encoded by GSU1243.

Aminosugar metabolism
- H2O + UDP-N-acetyl-D-glucosamine <-> H+ + UDP + N-Acetyl-D-mannosamine in the cytosol. UDP-N-acetyl-D-glucosamine 2-epimerase (Hydrolysis) (EC 3.2.1.183, 5.1.3.14, 5.1.3.7), encoded by GSU2243_or_GSU2245.

Membrane Lipid Metabolism
- ATP + Acetyl-CoA + Bicarbonate -> H+ + ADP + Phosphate + Malonyl-CoA in the cytosol. acetyl-CoA carboxylase (EC 6.4.1.2), encoded by GSU1402_or_GSU2370_or_GSU2020_or_GSU2019.

Murein Biosynthesis
- H2O + Phosphoenolpyruvate + N-Acetyl-D-mannosamine -> Phosphate + N-Acetylneuraminate in the cytosol. N-Acetylneuraminate pyruvate-lyase (EC 2.5.1.56), encoded by GSU1970.

Cell Wall/Membrane/Envelope Metabolism
- ATP + 1,2-Diacylglycerol -> H+ + ADP + 1,2-Diacyl-sn-glycerol 3-phosphate in the cytosol. diacylglycerol kinase, encoded by GSU2283.
- CoA + 1,2-Diacyl-sn-glycerol 3-phosphate -> 1-Acyl-sn-glycerol 3-phosphate + Acyl-CoA in the cytosol. 1-acylglycerol-3-phosphate O-acyltransferase, encoded by GSU3116_or_GSU2072.

Thiamine metabolism
- H2O + 5-amino-1-(5-phospho-D-ribosyl)imidazole -> Phosphate + 4-Amino-5-hydroxymethyl-2-methylpyrimidine + Glycolaldehyde + 0.5 O2 in the cytosol. 4-amino-5-hydroxymethyl-2-methylpyrimidine synthetase, encoded by GSU3005_or_GSU0604.

Peptidoglycan biosynthesis
- H2O + N-Acetyl-D-muramoyl-L-alanine -> L-Alanine + N-Acetyl-D-muramoate in the cytosol. N-acetylmuramoyl-L-alanine amidase (EC 3.5.1.28), encoded by GSU1821.

Biomass and maintenance functions
- H2O + ATP -> H+ + ADP + Phosphate in the cytosol. ATP maintenance requirment (EC 3.6.1.15, 3.6.1.3, 3.6.1.5), encoded by ATPM.

Respiration
- ADP [cytosol] + 4 H+ [extracellular space] + Phosphate [cytosol] -> H2O [cytosol] + 3 H+ [cytosol] + ATP [cytosol]. ATP synthase (four protons for one ATP), encoded by GSU0108_or_GSU0109_or_GSU0110_or_GSU0111_or_GSU0112_or_GSU0113_or_GSU0114_or_GSU0333_or_GSU0334.

Biotin metabolism
- H+ + ATP + Biotin -> Diphosphate + Biotinyl-5'-AMP in the cytosol. biotin-[acetyl-CoA-carboxylase] ligase (EC 6.2.1.11, 6.3.4.10, 6.3.4.11), encoded by BACCL.

ROS Detoxification
- 2 Hydrogen peroxide -> 2 H2O + O2 in the cytosol. catalase (EC 1.11.1.21, 1.11.1.6), encoded by CAT.

Porphyrin and chlorophyll metabolism
- H+ + ATP + Cob(I)yrinate a,c diamide -> Inorganic triphosphate + Adenosyl cobyrinate diamide in the cytosol. cob(I)yrinic acid a,c-diamide adenosyltransferase (EC 2.5.1.17), encoded by CYRDAAT.
- NADP+ + dihydrosirohydrochlorin -> H+ + NADPH + sirohydrochlorin in the cytosol. sirohydrochlorin dehydrogenase, encoded by GSU3282_or_GSU3286.

Tetrahydramethanopterin Biosynthesis
- 4-Aminobenzoate + 2-Amino-4-hydroxy-6-hydroxymethyl-7,8-dihydropteridine diphosphate -> Diphosphate + Dihydropteroate in the cytosol. dihydropteroate synthase, encoded by DHPS3.

N-Glycan biosynthesis
- Dolichol phosphate + GDP-D-mannose -> GDP + Dolichyl phosphate D-mannose in the cytosol. Dolichyl-phosphate D-mannosyltransferase, encoded by DOLPMT.

Metal Respiration
- Ferrocytochrome c [cytosol] + Fe3+ [extracellular space] -> Ferricytochrome c [cytosol] + Fe2+ [extracellular space]. Fe (III) Reductase: G sulfurreducens, encoded by FERCYT.

Cholesterol metabolism
- Isopentenyl diphosphate + Farnesyl diphosphate -> Diphosphate + Geranylgeranyl diphosphate in the cytosol. farnesyltranstransferase (EC 2.5.1.29), encoded by GSU1317.

Carbohydrates and related molecules
- NAD+ + D-Glucose -> H+ + NADH + D-Glucono-1,5-lactone in the cytosol. glucose 1-dehydrogenase (NAD) (EC 1.1.1.118, 1.1.1.121), encoded by GSU0696.

Glycine, serine and threonine metabolism
- H+ + Glycine + Lipoylprotein -> CO2 + S-Aminomethyldihydrolipoylprotein in the cytosol. part of glycine-cleavage complex (EC 1.4.4.2), encoded by GSU0376_or_GSU0377_or_GSU0378_or_GSU2018_or_GSU0377_or_GSU0378.

One carbon pool by folate
- 5,6,7,8-Tetrahydrofolate + S-Aminomethyldihydrolipoylprotein -> 5,10-Methylenetetrahydrofolate + Ammonium + Dihydrolipolprotein in the cytosol. part of glycine cleavage complex (EC 2.1.2.10), encoded by GSU0375.

Riboflavin metabolism
- 3 H2O + GTP -> 2 H+ + Diphosphate + Formate + 2,5-Diamino-6-hydroxy-4-(5'-phosphoribosylamino)-pyrimidine in the cytosol. GTP cyclohydrolase II, encoded by GSU1690.

Teichoic acid biosynthesis
- Isopentenyl diphosphate + all-trans-Hexaprenyl diphosphate -> Diphosphate + all-trans-Heptaprenyl diphosphate in the cytosol. trans-hexaprenyltranstransferase (EC 2.5.1.-), encoded by GSU1317.

Ubiquinone and other terpenoid-quinone biosynthesis
- Chorismate -> Isochorismate in the cytosol. Isochorismate Synthase, encoded by ICHORSi.

Fructose and mannose metabolism
- H+ + GTP + D-Mannose 1-phosphate -> Diphosphate + GDP-D-mannose in the cytosol. mannose-1-phosphate guanylyltransferase, encoded by GSU1202_or_GSU2364_or_GSU3254.
- NADP+ + D-Sorbitol 6-phosphate -> H+ + NADPH + Sorbose 1-phosphate in the cytosol. L-sorbosone dehydrogenase, encoded by GSU0193.

Polyprenyl Metabolism
- NADH + 2-C-methyl-D-erythritol 2,4-cyclodiphosphate -> H2O + NAD+ + 1-hydroxy-2-methyl-2-(E)-butenyl 4-diphosphate in the cytosol. 2C-methyl-D-erythritol 2,4 cyclodiphosphate dehydratase, encoded by MECDPDH.
- Isopentenyl diphosphate + all-trans-Decaprenyl diphosphate -> Diphosphate + Undecaprenyl diphosphate in the cytosol. undecaprenyl-diphosphate synthase, encoded by GSU1917.

ATP-driven transport
- H2O [cytosol] + ATP [cytosol] + Nitrate [extracellular space] -> H+ [cytosol] + ADP [cytosol] + Phosphate [cytosol] + Nitrate [cytosol]. nitrate transport via ABC system, encoded by NO3abc.

Nitrogen metabolism
- O2 + 2 2-Nitropropane -> 2 H+ + 2 Acetone + 2 Nitrite in the cytosol. 2-nitropropane dioxygenase (EC 1.13.11.32, 1.13.12.16), encoded by NPPDO.
- 2 H2O + 3-Indoleacetonitrile -> Ammonium + Indole-3-acetate in the cytosol. nitrilase (EC 3.5.5.1), encoded by NTRLASE.

Other Amino Acid Metabolism
- 2 H2O + alpha-Aminopropiononitrile -> L-Alanine + Ammonium in the cytosol. nitrilase (EC 3.5.5.1), encoded by NTRLASE2.
- 2 H2O + gamma-Amino-gamma-cyanobutanoate -> L-Glutamate + Ammonium in the cytosol. nitrilase (EC 3.5.5.1), encoded by NTRLASE3.

Valine, leucine and isoleucine degradation
- CoA + NAD+ + 3-Methyl-2-oxobutanoate -> CO2 + NADH + Isobutyryl-CoA in the cytosol. 2-oxoisovalerate dehydrogenase (acylating; 3-methyl-2-oxobutanoate) (EC 1.2.1.25), encoded by OIVD2.
- CoA + NAD+ + (S)-3-Methyl-2-oxopentanoate -> CO2 + NADH + 2-Methylbutanoyl-CoA in the cytosol. 2-oxoisovalerate dehydrogenase (acylating; 3-methyl-2-oxopentanoate) (EC 1.2.1, 1.2.1.25), encoded by OIVD3.

Flavonoid, isoflavonoid, and polyphenol metabolism
- CoA + 2-Oxoglutarate + ferrodoxin (oxidized form 4:2) -> H+ + CO2 + ferrodoxin (reduced form 4:2) + Succinyl-CoA in the cytosol. 2-oxoglutarate synthase, encoded by GSU1468_or_GSU1469_or_GSU1470.

CoA Catabolism
- H2O + Pantetheine -> (R)-Pantothenate + Cysteamine in the cytosol. Hydrolase Class ( RXN R02973) (EC 3.5.1.92), encoded by GSU0448_or_GSU2290.

Translation
- alpha-D-Ribose 5-phosphate + Uracil -> H2O + Pseudouridine 5'-phosphate in the cytosol. pseudouridylate synthase, encoded by PSUDS.

Tetrahydrobiopterin
- 2-Amino-4-hydroxy-6-(erythro-1,2,3-trihydroxypropyl)dihydropteridine triphosphate -> Inorganic triphosphate + 6-Pyruvoyl-5,6,7,8-tetrahydropterin in the cytosol. 6-pyruvoyltetrahydropterin synthase (EC 4.2.3.12), encoded by GSU1720.

Aromatic Compounds Degradation, Nicotinic acid pathway
- H2O + Maleamate -> Ammonium + Maleate in the cytosol. Pyrazinamidase (EC 3.5.1.107), encoded by GSU2290.

Vitamin B12 metabolism
- H+ + L-Threonine O-3-phosphate -> CO2 + D-1-Aminopropan-2-ol O-phosphate in the cytosol. threonine-phosphate decarboxylase, encoded by THRPD.

Sulfur metabolism
- cyanide + Thiosulfate -> H+ + Sulfite + Thiocyanate in the cytosol. thiosulfate sulfurtransferase, encoded by TSULST.

Ubiquinone Biosynthesis
- S-Adenosyl-L-methionine + 2-Octaprenyl-6-methoxy-1,4-benzoquinone -> H+ + S-Adenosyl-L-homocysteine + 2-Octaprenyl-3-methyl-6-methoxy-1,4-benzoquinone in the cytosol. URFGTT (EC 2.1.1.163, 2.1.1.201), encoded by URFGTT.

Nucleotide interconversion
- ATP + UMP -> ADP + UDP in the cytosol. uridylate kinase (UMP), encoded by GSU1919.
- ATP + dUMP -> ADP + dUDP in the cytosol. uridylate kinase (dUMP), encoded by GSU1919.